# Pyruvate metabolism - Chromobacterium phragmitis IIBBL 112-1
KEGG pathway chri00620
Organism: Chromobacterium phragmitis IIBBL 112-1 (Prokaryotes > Bacteria > Betaproteobacteria > Chromobacterium)
Genes are placed on KEGG's reference pathway by orthology. The organism may not use every step.
Class: Metabolism > Carbohydrate metabolism

[Pyruvate oxidation, pyruvate => acetyl-CoA (module M00307, complete in this genome)]
1) Pyruvate + Thiamin diphosphate => 2-(alpha-Hydroxyethyl)thiamine diphosphate. Pyruvate + Thiamin diphosphate <=> 2-(alpha-Hydroxyethyl)thiamine diphosphate + CO2 (R00014, EC 1.2.4.1). Catalysed by pyruvate dehydrogenase E1 component: aceE (DK842_06675).
2) 2-(alpha-Hydroxyethyl)thiamine diphosphate + Enzyme N6-(lipoyl)lysine <=> [Dihydrolipoyllysine-residue acetyltransferase] S-acetyldihydrolipoyllysine + Thiamin diphosphate (R03270, EC 1.2.4.1). Catalysed by pyruvate dehydrogenase E1 component: aceE.
3) [Dihydrolipoyllysine-residue acetyltransferase] S-acetyldihydrolipoyllysine <=> Acetyl-CoA + Enzyme N6-(dihydrolipoyl)lysine. Acetyl-CoA + Enzyme N6-(dihydrolipoyl)lysine <=> CoA + [Dihydrolipoyllysine-residue acetyltransferase] S-acetyldihydrolipoyllysine (R02569, EC 2.3.1.12). Catalysed by pyruvate dehydrogenase E2 component (dihydrolipoyllysine-residue acetyltransferase): aceF (DK842_06670).
* Alternative to steps 1-3: Pyruvate => Acetyl-CoA. Pyruvate + CoA + NAD+ <=> Acetyl-CoA + CO2 + NADH + H+ (R00209, EC 1.2.1.104). Catalysed by pyruvate dehydrogenase E1 component: aceE; dihydrolipoyl dehydrogenase: lpdA (DK842_06665), lpdA (DK842_12920), DK842_17305; pyruvate dehydrogenase E2 component (dihydrolipoyllysine-residue acetyltransferase): aceF.
4) Enzyme N6-(dihydrolipoyl)lysine <=> Enzyme N6-(lipoyl)lysine. Enzyme N6-(dihydrolipoyl)lysine + NAD+ <=> Enzyme N6-(lipoyl)lysine + NADH + H+ (R07618, EC 1.8.1.4). Catalysed by dihydrolipoyl dehydrogenase: lpdA, DK842_17305.

[Phosphate acetyltransferase-acetate kinase pathway, acetyl-CoA => acetate (module M00579, complete in this genome)]
1) Acetyl-CoA <=> Acetyl phosphate. Acetyl-CoA + Orthophosphate <=> CoA + Acetyl phosphate (R00230, EC 2.3.1.8). Catalysed by phosphate acetyltransferase: DK842_03790; phosphate acetyltransferase: DK842_15170.
2) Acetyl phosphate <=> Acetate. ATP + Acetate <=> ADP + Acetyl phosphate (R00315, EC 2.7.2.1). Catalysed by acetate kinase: DK842_03795, DK842_15175.

[CAM (Crassulacean acid metabolism), dark (module M00168, complete in this genome)]
1) Phosphoenolpyruvate + CO2 => Oxaloacetate. Orthophosphate + Oxaloacetate <=> H2O + Phosphoenolpyruvate + CO2 (R00345, EC 4.1.1.31). Catalysed by phosphoenolpyruvate carboxylase: DK842_09070.
2) Oxaloacetate <=> (S)-Malate. (S)-Malate + NAD+ <=> Oxaloacetate + NADH + H+ (R00342, EC 1.1.1.37). Catalysed by malate dehydrogenase: DK842_12865.

[Further reactions]
* (S)-Malate <=> Pyruvate + CO2. (S)-Malate + NADP+ <=> Pyruvate + CO2 + NADPH + H+ (R00216, EC 1.1.1.40). Catalysed by malate dehydrogenase (oxaloacetate-decarboxylating)(NADP+): DK842_04800.
* Pyruvate <=> Phosphoenolpyruvate. ATP + Pyruvate + H2O <=> AMP + Phosphoenolpyruvate + Orthophosphate (R00199, EC 2.7.9.2). Catalysed by pyruvate, water dikinase: DK842_03620.
* Phosphoenolpyruvate => Pyruvate. ATP + Pyruvate <=> ADP + Phosphoenolpyruvate (R00200, EC 2.7.1.40). Catalysed by pyruvate kinase: pyk (DK842_08085).
* Acetyl-CoA + Formate <=> Pyruvate. Acetyl-CoA + Formate <=> CoA + Pyruvate (R00212, EC 2.3.1.54). Catalysed by formate C-acetyltransferase: pflB (DK842_14630).
* Acetate <=> Acetyl adenylate. ATP + Acetate <=> Diphosphate + Acetyl adenylate (R00316, EC 6.2.1.1). Catalysed by acetyl-CoA synthetase: acs (DK842_01285).
* Acetyl adenylate <=> Acetyl-CoA. Acetyl adenylate + CoA <=> AMP + Acetyl-CoA (R00236, EC 6.2.1.1). Catalysed by acetyl-CoA synthetase: acs.
* Acetyl-CoA => Acetoacetyl-CoA. 2 Acetyl-CoA <=> CoA + Acetoacetyl-CoA (R00238, EC 2.3.1.9). Catalysed by acetyl-CoA C-acetyltransferase: DK842_17565, DK842_20845.
* Acetyl-CoA => (S)-Malate. (S)-Malate + CoA <=> Acetyl-CoA + H2O + Glyoxylate (R00472, EC 2.3.3.9). Catalysed by malate synthase: DK842_01375.
* Acetyl-CoA => Malonyl-CoA. ATP + Acetyl-CoA + HCO3- <=> ADP + Orthophosphate + Malonyl-CoA (R00742, EC 6.4.1.2). Catalysed by acetyl-CoA carboxylase, biotin carboxylase subunit: accC (DK842_12455); acetyl-CoA carboxylase carboxyl transferase subunit alpha: DK842_00870; acetyl-CoA carboxylase carboxyl transferase subunit beta: DK842_20720; acetyl-CoA carboxylase biotin carboxyl carrier protein: DK842_12460.
* Acetyl-CoA => alpha-Isopropylmalate. alpha-Isopropylmalate + CoA <=> Acetyl-CoA + 3-Methyl-2-oxobutanoic acid + H2O (R01213, EC 2.3.3.13). Catalysed by 2-isopropylmalate synthase: DK842_06310.
* (R)-Lactate => Pyruvate. (R)-Lactate + Acceptor <=> Pyruvate + Reduced acceptor (R00297, EC 1.1.99.6). Catalysed by D-lactate dehydrogenase: DK842_22170.
* Phosphoenolpyruvate => Pyruvate. Nucleoside triphosphate + Pyruvate <=> NDP + Phosphoenolpyruvate (R02320, EC 2.7.1.40). Catalysed by pyruvate kinase: pyk.
* (S)-Malate <=> Fumarate. (S)-Malate <=> Fumarate + H2O (R01082, EC 4.2.1.2). Catalysed by fumarate hydratase, class I: DK842_02320; fumarate hydratase, class II: fumC (DK842_03925), fumC (DK842_13150).
* Fumarate => Succinate. Quinone + Succinate <=> Hydroquinone + Fumarate (R02164, EC 1.3.5.1). Catalysed by succinate dehydrogenase flavoprotein subunit: DK842_01710; succinate dehydrogenase iron-sulfur subunit: DK842_01705; succinate dehydrogenase subunit C: DK842_01700; succinate dehydrogenase subunit D: DK842_01695.
* Acetaldehyde <=> Acetyl-CoA. Acetaldehyde + CoA + NAD+ <=> Acetyl-CoA + NADH + H+ (R00228, EC 1.2.1.10). Catalysed by acetaldehyde dehydrogenase / alcohol dehydrogenase: DK842_13230.
* Acetaldehyde <=> Acetate. Acetaldehyde + NADP+ + H2O <=> Acetate + NADPH + H+ (R00711, EC 1.2.1.-). Catalysed by aldehyde dehydrogenase: DK842_07360.
* Ethanol <=> Acetaldehyde. Ethanol + NAD+ <=> Acetaldehyde + NADH + H+ (R00754, EC 1.1.1.1). Catalysed by S-(hydroxymethyl)glutathione dehydrogenase / alcohol dehydrogenase: DK842_05645; acetaldehyde dehydrogenase / alcohol dehydrogenase: DK842_13230; alcohol dehydrogenase: DK842_20570.
* (R)-S-Lactoylglutathione => (R)-Lactate. (R)-S-Lactoylglutathione + H2O <=> Glutathione + (R)-Lactate (R01736, EC 3.1.2.6). Catalysed by hydroxyacylglutathione hydrolase: DK842_08910, gloB (DK842_13770).
* (R)-Lactaldehyde <=> Methylglyoxal. (R)-Lactaldehyde + NAD+ <=> Methylglyoxal + NADH + H+ (R02527, EC 1.1.1.79). Catalysed by glyoxylate/hydroxypyruvate reductase: DK842_15870.
* (R)-S-Lactoylglutathione <=> Methylglyoxal. (R)-S-Lactoylglutathione <=> Glutathione + Methylglyoxal (R02530, EC 4.4.1.5). Catalysed by lactoylglutathione lyase: gloA (DK842_15565), DK842_17200.

[Compounds on the reference map, across all species]
Pyruvate; Acetyl-CoA; Acetate; Oxaloacetate; Succinate; Formate; Thiamin diphosphate; Phosphoenolpyruvate; Malonyl-CoA; Acetaldehyde; Fumarate; (S)-Malate; (S)-Lactate; Acetyl phosphate; (R)-Lactate; Acetoacetyl-CoA; (S)-Lactaldehyde; Ethanol; Methylglyoxal; (R)-Lactaldehyde; (R)-2-Hydroxybutane-1,2,4-tricarboxylate; (R)-2-Ethylmalate; alpha-Isopropylmalate; Acetylenedicarboxylate; (R)-S-Lactoylglutathione; 2-Hydroxyethylenedicarboxylate; 2-(alpha-Hydroxyethyl)thiamine diphosphate; Acetyl adenylate; 2-Propylmalate; Enzyme N6-(lipoyl)lysine; Enzyme N6-(dihydrolipoyl)lysine; [Dihydrolipoyllysine-residue acetyltransferase] S-acetyldihydrolipoyllysine

[Modules complete in this genome]
* Phosphate acetyltransferase-acetate kinase pathway, acetyl-CoA => acetate (M00579)
* CAM (Crassulacean acid metabolism), dark (M00168)
* Pyruvate oxidation, pyruvate => acetyl-CoA (M00307)

[Related pathways]
* Glycolysis / Gluconeogenesis; Citrate cycle (TCA cycle); Fatty acid biosynthesis; Alanine, aspartate and glutamate metabolism; Glycine, serine and threonine metabolism; Valine, leucine and isoleucine biosynthesis; Lysine biosynthesis; Glyoxylate and dicarboxylate metabolism; Propanoate metabolism; Butanoate metabolism; Nicotinate and nicotinamide metabolism
